A KEGG organism pathway
Organism: Sellimonas caecigallum (Prokaryotes > Bacteria > Clostridia > Sellimonas)
The steps and any description are KEGG's general ones. This genome's genes are matched to them by orthology.
Only part of this genome's gene assignments is listed here.

Reaction sequence 1:
(1) D-Glucose 1-phosphate => dTDP-glucose. dTTP + D-Glucose 1-phosphate <=> Diphosphate + dTDP-glucose (R02328, EC 2.7.7.24). Catalysed by glucose-1-phosphate thymidylyltransferase: rfbA (ACI3DM_02320).
(2) dTDP-glucose => dTDP-4-oxo-6-deoxy-D-glucose. dTDP-glucose <=> dTDP-4-oxo-6-deoxy-D-glucose + H2O (R06513, EC 4.2.1.46). Catalysed by dTDP-glucose 4,6-dehydratase: rfbB (ACI3DM_02325), ACI3DM_10070.
(3) dTDP-4-oxo-6-deoxy-D-glucose <=> dTDP-4-dehydro-beta-L-rhamnose (R06514, EC 5.1.3.13). Catalysed by dTDP-4-dehydrorhamnose 3,5-epimerase: rfbC (ACI3DM_02315).
(4) dTDP-4-dehydro-beta-L-rhamnose => dTDP-L-rhamnose. dTDP-L-rhamnose + NADP+ <=> dTDP-4-dehydro-beta-L-rhamnose + NADPH + H+ (R02777, EC 1.1.1.133). Catalysed by dTDP-4-dehydrorhamnose reductase: rfbD (ACI3DM_02310), ACI3DM_08685, rfbD (ACI3DM_12905).

Reaction sequence 2:
(1) alpha-D-Galactose => alpha-D-Galactose 1-phosphate. ATP + alpha-D-Galactose <=> ADP + alpha-D-Galactose 1-phosphate (R01092, EC 2.7.1.6). Catalysed by galactokinase: ACI3DM_01455.
(2) alpha-D-Galactose 1-phosphate => UDP-alpha-D-galactose. UDP-glucose + alpha-D-Galactose 1-phosphate <=> D-Glucose 1-phosphate + UDP-alpha-D-galactose (R00955, EC 2.7.7.12). Catalysed by UDPglucose--hexose-1-phosphate uridylyltransferase: galT (ACI3DM_01450).

Reaction sequence 3:
(1) UDP-glucose <=> UDP-alpha-D-galactose (R00291, EC 5.1.3.2). Catalysed by UDP-glucose 4-epimerase: galE (ACI3DM_07260).
(2) UDP-alpha-D-galactose <=> UDP-alpha-D-galactofuranose (R00505, EC 5.4.99.9). Catalysed by UDP-galactopyranose mutase: glf (ACI3DM_02300).

Reaction sequence 4 (genes listed for only part of it):
(1) D-Fructose 6-phosphate => D-Glucosamine 6-phosphate. L-Glutamine + D-Fructose 6-phosphate <=> L-Glutamate + D-Glucosamine 6-phosphate (R00768, EC 2.6.1.16). Catalysed by glutamine---fructose-6-phosphate transaminase (isomerizing): glmS (ACI3DM_02235).
(2) D-Glucosamine 6-phosphate => alpha-D-Glucosamine 1-phosphate. alpha-D-Glucosamine 1-phosphate <=> D-Glucosamine 6-phosphate (R02060, EC 5.4.2.10). Catalysed by phosphoglucosamine mutase: glmM (ACI3DM_09290).
(3) alpha-D-Glucosamine 1-phosphate => N-Acetyl-alpha-D-glucosamine 1-phosphate. Acetyl-CoA + alpha-D-Glucosamine 1-phosphate <=> CoA + N-Acetyl-alpha-D-glucosamine 1-phosphate (R05332, EC 2.3.1.157). Catalysed by glucosamine-1-phosphate N-acetyltransferase: ACI3DM_11365.
(4) N-Acetyl-alpha-D-glucosamine 1-phosphate => UDP-N-acetyl-alpha-D-glucosamine. Reaction R00416.
(5) UDP-N-acetyl-alpha-D-glucosamine => UDP-N-acetyl-3-(1-carboxyvinyl)-D-glucosamine. Phosphoenolpyruvate + UDP-N-acetyl-alpha-D-glucosamine <=> UDP-N-acetyl-3-(1-carboxyvinyl)-D-glucosamine + Orthophosphate (R00660, EC 2.5.1.7). Catalysed by UDP-N-acetylglucosamine 1-carboxyvinyltransferase: ACI3DM_07140.
(6) UDP-N-acetyl-3-(1-carboxyvinyl)-D-glucosamine => UDP-N-acetylmuramate. UDP-N-acetylmuramate + NAD+ <=> UDP-N-acetyl-3-(1-carboxyvinyl)-D-glucosamine + NADH + H+ (R03191, EC 1.3.1.98). Catalysed by UDP-N-acetylmuramate dehydrogenase: murB (ACI3DM_03940). Alternatively: UDP-N-acetylmuramate + NADP+ <=> UDP-N-acetyl-3-(1-carboxyvinyl)-D-glucosamine + NADPH + H+ (R03192, EC 1.3.1.98). Catalysed by UDP-N-acetylmuramate dehydrogenase: murB.

Reaction sequence 5 (genes listed for only part of it):
(1) alpha-D-Glucose => alpha-D-Glucose 6-phosphate. ATP + alpha-D-Glucose <=> ADP + alpha-D-Glucose 6-phosphate (R01786, EC 2.7.1.2). Catalysed by glucokinase: ACI3DM_09685.
(2) alpha-D-Glucose 6-phosphate => D-Glucose 1-phosphate. D-Glucose 1-phosphate <=> alpha-D-Glucose 6-phosphate (R00959, EC 5.4.2.2). Catalysed by phosphoglucomutase: ACI3DM_05540.
(3) D-Glucose 1-phosphate => UDP-glucose. Reaction R00289.

Further reactions:
D-Glucose 1-phosphate => ADP-glucose. ATP + D-Glucose 1-phosphate <=> Diphosphate + ADP-glucose (R00948, EC 2.7.7.27). Catalysed by glucose-1-phosphate adenylyltransferase: ACI3DM_03825, glgD (ACI3DM_03830), glgD (ACI3DM_05570), ACI3DM_05575.
alpha-D-Glucose 6-phosphate <=> D-Fructose 6-phosphate (R13199, EC 5.3.1.9). Catalysed by glucose-6-phosphate isomerase: ACI3DM_06790.
UDP-L-arabinose <=> UDP-L-arabinofuranose (R09009, EC 5.4.99.9). Catalysed by UDP-galactopyranose mutase: glf.
D-Fructose => D-Fructose 6-phosphate. ATP + D-Fructose <=> ADP + D-Fructose 6-phosphate (R00760, EC 2.7.1.4). Catalysed by fructokinase: ACI3DM_00735.

The pathway described above: Biosynthesis of nucleotide sugars - Sellimonas caecigallum
KEGG pathway scag01250
Class: Pathway map

Modules complete in this genome:
UDP-Gal biosynthesis, Gal => UDP-Gal (M00554)
dTDP-L-Rha biosynthesis, Glc-1P => dTDP-L-Rha (M00793)
UDP-Galf biosynthesis, UDP-Glc => UDP-Galf (M01004)
